Valine, leucine and isoleucine degradation in Lactiplantibacillus plantarum
Subsystem of Lactobacillus plantarum strain P42 (Tjmoutinho/Lactobacillus), a genome-scale metabolic model of Lactiplantibacillus plantarum. It holds 3 reactions and 1 gene.
The model file names no subsystems; reactions are grouped by the subsystem or pathway that their identifiers have in BiGG, VMH, KEGG or MetaCyc, so a group may be only a fragment of its pathway.

1. L-Isoleucine:2-oxoglutarate aminotransferase, EC 2.6.1.42
   2-Oxoglutarate + L-Isoleucine <=> L-Glutamate + 3MOP  (cytosol)
   Genes: 1590_._329_._peg_._1955

2. L-Valine:2-oxoglutarate aminotransferase, EC 2.6.1.42, 2.6.1.6
   2-Oxoglutarate + L-Valine <=> L-Glutamate + 3-Methyl-2-oxobutanoate  (cytosol)
   Genes: 1590_._329_._peg_._1955

3. L-Leucine:2-oxoglutarate aminotransferase, EC 2.6.1.42, 2.6.1.6, 2.6.1.67
   2-Oxoglutarate + L-Leucine <=> L-Glutamate + 4MOP  (cytosol)
   Genes: 1590_._329_._peg_._1955